One subsystem of bin6.mdl (vicru93/Community-scale-metabolic-modelling-in-AD), a genome-scale metabolic model of an organism or community that the file does not name: 13 reactions and 52 genes.
The model file names no subsystems; reactions are grouped by the subsystem or pathway that their identifiers have in BiGG, VMH, KEGG or MetaCyc, so a group may be only a fragment of its pathway.

1. Na+/glutamate symport
   L-Glutamate [extracellular space] + Na+ [extracellular space] <=> L-Glutamate [cytosol] + Na+ [cytosol]
   Genes: bin6.fa_assembly.RAST.CDS.1385_mRNA and bin6.fa_assembly.RAST.CDS.1385

2. oligopeptide-transporting ATPase, EC 3.6.3.23
   H2O [cytosol] + ATP [cytosol] + Cys-Gly [extracellular space] => ADP [cytosol] + Phosphate [cytosol] + H+ [cytosol] + Cys-Gly [cytosol]
   Genes: bin6.fa_assembly.RAST.CDS.1197 and bin6.fa_assembly.RAST.CDS.1197_mRNA

3. nonpolar-amino-acid-transporting ATPase, EC 3.6.3.22
   H2O [cytosol] + ATP [cytosol] + L-Methionine [extracellular space] => ADP [cytosol] + Phosphate [cytosol] + L-Methionine [cytosol] + H+ [cytosol]
   Genes: bin6.fa_assembly.RAST.CDS.256 and bin6.fa_assembly.RAST.CDS.570_mRNA and bin6.fa_assembly.RAST.CDS.571 and bin6.fa_assembly.RAST.CDS.570 and bin6.fa_assembly.RAST.CDS.572 and bin6.fa_assembly.RAST.CDS.571_mRNA

4. Xanthine ion-coupled transport, EC 2.A.40.-.-
   H+ [extracellular space] + XAN [extracellular space] <=> H+ [cytosol] + XAN [cytosol]
   Genes: bin6.fa_assembly.RAST.CDS.1885_mRNA and bin6.fa_assembly.RAST.CDS.183_mRNA and bin6.fa_assembly.RAST.CDS.207_mRNA and bin6.fa_assembly.RAST.CDS.809_mRNA and bin6.fa_assembly.RAST.CDS.1448_mRNA and bin6.fa_assembly.RAST.CDS.1753_mRNA and bin6.fa_assembly.RAST.CDS.1885 and bin6.fa_assembly.RAST.CDS.207 and bin6.fa_assembly.RAST.CDS.809 and bin6.fa_assembly.RAST.CDS.1753 and bin6.fa_assembly.RAST.CDS.183 and bin6.fa_assembly.RAST.CDS.1448

5. ATP phosphohydrolase (disaccharide-importing), EC 3.6.3.18
   H2O [cytosol] + ATP [cytosol] + Amylotriose [extracellular space] => ADP [cytosol] + Phosphate [cytosol] + H+ [cytosol] + Amylotriose [cytosol]
   Genes: bin6.fa_assembly.RAST.CDS.1735_mRNA and bin6.fa_assembly.RAST.CDS.1735

6. Maltose-ABC transport, EC 3.6.3.18, 3.6.3.19
   H2O [cytosol] + ATP [cytosol] + Maltose [extracellular space] => ADP [cytosol] + Phosphate [cytosol] + H+ [cytosol] + Maltose [cytosol]
   Genes: (bin6.fa_assembly.RAST.CDS.1735_mRNA and bin6.fa_assembly.RAST.CDS.1735) or (bin6.fa_assembly.RAST.CDS.1736_mRNA and bin6.fa_assembly.RAST.CDS.1406_mRNA and bin6.fa_assembly.RAST.CDS.1736 and bin6.fa_assembly.RAST.CDS.1406)

7. monosaccharide-transporting ATPase, EC 3.6.3.17
   H2O [cytosol] + ATP [cytosol] + D-Ribose [extracellular space] => ADP [cytosol] + Phosphate [cytosol] + H+ [cytosol] + D-Ribose [cytosol]
   Genes: bin6.fa_assembly.RAST.CDS.1615_mRNA and bin6.fa_assembly.RAST.CDS.1615

8. nonpolar-amino-acid-transporting ATPase, EC 3.6.3.22
   H2O [cytosol] + ATP [cytosol] + L-Isoleucine [extracellular space] => ADP [cytosol] + Phosphate [cytosol] + H+ [cytosol] + L-Isoleucine [cytosol]
   Genes: bin6.fa_assembly.RAST.CDS.1430 and bin6.fa_assembly.RAST.CDS.1612_mRNA and bin6.fa_assembly.RAST.CDS.1609_mRNA and bin6.fa_assembly.RAST.CDS.1610_mRNA and bin6.fa_assembly.RAST.CDS.1609 and bin6.fa_assembly.RAST.CDS.1608 and bin6.fa_assembly.RAST.CDS.1612 and bin6.fa_assembly.RAST.CDS.1430_mRNA and bin6.fa_assembly.RAST.CDS.1608_mRNA and bin6.fa_assembly.RAST.CDS.1611_mRNA and bin6.fa_assembly.RAST.CDS.1611 and bin6.fa_assembly.RAST.CDS.1610

9. thiamine transport via ABC system, EC 7.6.2.p
   H2O [cytosol] + ATP [cytosol] + Thiamin [extracellular space] => ADP [cytosol] + Phosphate [cytosol] + H+ [cytosol] + Thiamin [cytosol]
   Genes: bin6.fa_assembly.RAST.CDS.232_mRNA and bin6.fa_assembly.RAST.CDS.231_mRNA and bin6.fa_assembly.RAST.CDS.230 and bin6.fa_assembly.RAST.CDS.231 and bin6.fa_assembly.RAST.CDS.232 and bin6.fa_assembly.RAST.CDS.230_mRNA

10. Adenosylcobalamin transport via ABC system (periplasm), EC 3.6.3.33
   H2O [cytosol] + ATP [cytosol] + Calomide [extracellular space] => ADP [cytosol] + Phosphate [cytosol] + H+ [cytosol] + Calomide [cytosol]
   Genes: bin6.fa_assembly.RAST.CDS.1420_mRNA and bin6.fa_assembly.RAST.CDS.1420 and bin6.fa_assembly.RAST.CDS.1419 and bin6.fa_assembly.RAST.CDS.1418

11. maltohexaose transport via ABC system (periplasm)
   H2O [cytosol] + ATP [cytosol] + Maltohexaose [extracellular space] => ADP [cytosol] + Phosphate [cytosol] + H+ [cytosol] + Maltohexaose [cytosol]
   Genes: bin6.fa_assembly.RAST.CDS.1735_mRNA and bin6.fa_assembly.RAST.CDS.1735

12. acetate reversible transport via proton symport, EC 2.A.1.13.-
   Acetate [extracellular space] + H+ [extracellular space] <=> Acetate [cytosol] + H+ [cytosol]

13. h2s transport (periplasm)
   H2S [cytosol] <=> H2S [extracellular space]

Genes: bin6.fa_assembly.RAST.CDS.1385_mRNA, bin6.fa_assembly.RAST.CDS.1385, bin6.fa_assembly.RAST.CDS.1197, bin6.fa_assembly.RAST.CDS.1197_mRNA, bin6.fa_assembly.RAST.CDS.256, bin6.fa_assembly.RAST.CDS.570_mRNA, bin6.fa_assembly.RAST.CDS.571, bin6.fa_assembly.RAST.CDS.570, bin6.fa_assembly.RAST.CDS.572, bin6.fa_assembly.RAST.CDS.571_mRNA, bin6.fa_assembly.RAST.CDS.1885_mRNA, bin6.fa_assembly.RAST.CDS.183_mRNA, bin6.fa_assembly.RAST.CDS.207_mRNA, bin6.fa_assembly.RAST.CDS.809_mRNA, bin6.fa_assembly.RAST.CDS.1448_mRNA, bin6.fa_assembly.RAST.CDS.1753_mRNA, bin6.fa_assembly.RAST.CDS.1885, bin6.fa_assembly.RAST.CDS.207, bin6.fa_assembly.RAST.CDS.809, bin6.fa_assembly.RAST.CDS.1753, bin6.fa_assembly.RAST.CDS.183, bin6.fa_assembly.RAST.CDS.1448, bin6.fa_assembly.RAST.CDS.1735_mRNA, bin6.fa_assembly.RAST.CDS.1735, bin6.fa_assembly.RAST.CDS.1736_mRNA, bin6.fa_assembly.RAST.CDS.1406_mRNA, bin6.fa_assembly.RAST.CDS.1736, bin6.fa_assembly.RAST.CDS.1406, bin6.fa_assembly.RAST.CDS.1615_mRNA, bin6.fa_assembly.RAST.CDS.1615, bin6.fa_assembly.RAST.CDS.1430, bin6.fa_assembly.RAST.CDS.1612_mRNA, bin6.fa_assembly.RAST.CDS.1609_mRNA, bin6.fa_assembly.RAST.CDS.1610_mRNA, bin6.fa_assembly.RAST.CDS.1609, bin6.fa_assembly.RAST.CDS.1608, bin6.fa_assembly.RAST.CDS.1612, bin6.fa_assembly.RAST.CDS.1430_mRNA, bin6.fa_assembly.RAST.CDS.1608_mRNA, bin6.fa_assembly.RAST.CDS.1611_mRNA, bin6.fa_assembly.RAST.CDS.1611, bin6.fa_assembly.RAST.CDS.1610, bin6.fa_assembly.RAST.CDS.232_mRNA, bin6.fa_assembly.RAST.CDS.231_mRNA, bin6.fa_assembly.RAST.CDS.230, bin6.fa_assembly.RAST.CDS.231, bin6.fa_assembly.RAST.CDS.232, bin6.fa_assembly.RAST.CDS.230_mRNA, bin6.fa_assembly.RAST.CDS.1420_mRNA, bin6.fa_assembly.RAST.CDS.1420, bin6.fa_assembly.RAST.CDS.1419, bin6.fa_assembly.RAST.CDS.1418

Subsystem: Transport, Inner Membrane